A KEGG organism pathway
Organism: Anastrepha ludens (Mexican fruit fly) (Eukaryotes > Animals > Insects > Diptera) (part 2 of 9)
Projected from a reference pathway through KEGG orthologs, so not all of it need apply to this organism.

[Reaction sequence 6]
9) D-Fructose 6-phosphate <=> alpha-D-Glucose 6-phosphate. alpha-D-Glucose 6-phosphate <=> D-Fructose 6-phosphate (R13199, EC 5.3.1.9). Catalysed by glucose-6-phosphate isomerase: Pgi (128868443).
10) alpha-D-Glucose 6-phosphate <=> beta-D-Glucose 6-phosphate (R02739, EC 5.1.3.15, 5.3.1.9). Catalysed by glucose-6-phosphate 1-epimerase: 128863001; glucose-6-phosphate isomerase: Pgi.

[Reaction sequence 7]
1) alpha-D-Glucose <=> alpha-D-Glucose 6-phosphate. ATP + alpha-D-Glucose <=> ADP + alpha-D-Glucose 6-phosphate (R01786, EC 2.7.1.1). Catalysed by hexokinase: Hex-A (128857772), 128866130, 128866311. Alternatively: alpha-D-Glucose + ADP <=> alpha-D-Glucose 6-phosphate + AMP (R09085, EC 2.7.1.147). Catalysed by ADP-dependent glucokinase: 128860126.
2) alpha-D-Glucose 6-phosphate <=> D-Fructose 6-phosphate. Reaction R13199 (Pgi), as in step 9 of reaction sequence 6.
3) D-Fructose 6-phosphate <=> D-Fructose 1,6-bisphosphate. ATP + D-Fructose 6-phosphate <=> ADP + D-Fructose 1,6-bisphosphate (R00756, EC 2.7.1.11). Catalysed by 6-phosphofructokinase 1: Pfk (128865906), 128866809.
4) D-Fructose 1,6-bisphosphate <=> Glycerone phosphate + D-Glyceraldehyde 3-phosphate (R01068, EC 4.1.2.13). Catalysed by fructose-bisphosphate aldolase, class I: 128866332, 128866941, Ald1 (128869715).
5) Glycerone phosphate <=> D-Glyceraldehyde 3-phosphate. D-Glyceraldehyde 3-phosphate <=> Glycerone phosphate (R01015, EC 5.3.1.1). Catalysed by triosephosphate isomerase (TIM): Tpi (128856092).
6) D-Glyceraldehyde 3-phosphate <=> 3-Phospho-D-glyceroyl phosphate. D-Glyceraldehyde 3-phosphate + Orthophosphate + NAD+ <=> 3-Phospho-D-glyceroyl phosphate + NADH + H+ (R01061, EC 1.2.1.12). Catalysed by glyceraldehyde 3-phosphate dehydrogenase (phosphorylating): Gapdh2 (128858650), 128867811, 128868457.
7) 3-Phospho-D-glyceroyl phosphate <=> 3-Phospho-D-glycerate. ATP + 3-Phospho-D-glycerate <=> ADP + 3-Phospho-D-glyceroyl phosphate (R01512, EC 2.7.2.3). Catalysed by phosphoglycerate kinase: Pgk (128863173).
8) 3-Phospho-D-glycerate <=> 2-Phospho-D-glycerate. 2-Phospho-D-glycerate <=> 3-Phospho-D-glycerate (R01518, EC 5.4.2.11). Catalysed by 2,3-bisphosphoglycerate-dependent phosphoglycerate mutase: 128854791, 128854793, 128855762.
9) 2-Phospho-D-glycerate <=> Phosphoenolpyruvate. 2-Phospho-D-glycerate <=> Phosphoenolpyruvate + H2O (R00658, EC 4.2.1.11). Catalysed by enolase 1/2/3: Eno (128865131).
10) Phosphoenolpyruvate <=> Pyruvate. ATP + Pyruvate <=> ADP + Phosphoenolpyruvate (R00200, EC 2.7.1.40). Catalysed by pyruvate kinase: 128855530, 128860717, 128862190, 128866817.

[Reaction sequence 8 (genes listed for only part of it)]
1) 5-Phospho-alpha-D-ribose 1-diphosphate + L-Glutamine <=> 5-Phosphoribosylamine. 5-Phosphoribosylamine + Diphosphate + L-Glutamate <=> L-Glutamine + 5-Phospho-alpha-D-ribose 1-diphosphate + H2O (R01072, EC 2.4.2.14). Catalysed by amidophosphoribosyltransferase: 128859860, 128865758.
2) 5-Phosphoribosylamine <=> 5'-Phosphoribosylglycinamide. ATP + 5-Phosphoribosylamine + Glycine <=> ADP + Orthophosphate + 5'-Phosphoribosylglycinamide (R04144, EC 6.3.4.13). Catalysed by phosphoribosylamine--glycine ligase / phosphoribosylglycinamide formyltransferase / phosphoribosylformylglycinamidine cyclo-ligase: Gart (128865260).
3) 5'-Phosphoribosylglycinamide <=> 5'-Phosphoribosyl-N-formylglycinamide. 10-Formyltetrahydrofolate + 5'-Phosphoribosylglycinamide <=> Tetrahydrofolate + 5'-Phosphoribosyl-N-formylglycinamide (R04325, EC 2.1.2.2). Catalysed by phosphoribosylamine--glycine ligase / phosphoribosylglycinamide formyltransferase / phosphoribosylformylglycinamidine cyclo-ligase: Gart.
4) 5'-Phosphoribosyl-N-formylglycinamide <=> 2-(Formamido)-N1-(5'-phosphoribosyl)acetamidine. ATP + 5'-Phosphoribosyl-N-formylglycinamide + L-Glutamine + H2O <=> ADP + Orthophosphate + 2-(Formamido)-N1-(5'-phosphoribosyl)acetamidine + L-Glutamate (R04463, EC 6.3.5.3). Catalysed by phosphoribosylformylglycinamidine synthase: Pfas (128865079).
5) 2-(Formamido)-N1-(5'-phosphoribosyl)acetamidine <=> Aminoimidazole ribotide. ATP + 2-(Formamido)-N1-(5'-phosphoribosyl)acetamidine <=> ADP + Orthophosphate + Aminoimidazole ribotide (R04208, EC 6.3.3.1). Catalysed by phosphoribosylamine--glycine ligase / phosphoribosylglycinamide formyltransferase / phosphoribosylformylglycinamidine cyclo-ligase: Gart.
6) Aminoimidazole ribotide <=> 5-Carboxyamino-1-(5-phospho-D-ribosyl)imidazole. Reaction R07404. No gene is listed for this step.
7) 5-Carboxyamino-1-(5-phospho-D-ribosyl)imidazole <=> 1-(5-Phospho-D-ribosyl)-5-amino-4-imidazolecarboxylate. Reaction R07405. No gene is listed for this step.
- Alternative to steps 6-7: Aminoimidazole ribotide <=> 1-(5-Phospho-D-ribosyl)-5-amino-4-imidazolecarboxylate. 1-(5-Phospho-D-ribosyl)-5-amino-4-imidazolecarboxylate <=> Aminoimidazole ribotide + CO2 (R04209, EC 4.1.1.21). Catalysed by phosphoribosylaminoimidazole carboxylase / phosphoribosylaminoimidazole-succinocarboxamide synthase: Paics (128858667).
8) 1-(5-Phospho-D-ribosyl)-5-amino-4-imidazolecarboxylate <=> 1-(5'-Phosphoribosyl)-5-amino-4-(N-succinocarboxamide)-imidazole. ATP + 1-(5-Phospho-D-ribosyl)-5-amino-4-imidazolecarboxylate + L-Aspartate <=> ADP + Orthophosphate + 1-(5'-Phosphoribosyl)-5-amino-4-(N-succinocarboxamide)-imidazole (R04591, EC 6.3.2.6). Catalysed by phosphoribosylaminoimidazole carboxylase / phosphoribosylaminoimidazole-succinocarboxamide synthase: Paics.
9) 1-(5'-Phosphoribosyl)-5-amino-4-(N-succinocarboxamide)-imidazole <=> 1-(5'-Phosphoribosyl)-5-amino-4-imidazolecarboxamide. 1-(5'-Phosphoribosyl)-5-amino-4-(N-succinocarboxamide)-imidazole <=> Fumarate + 1-(5'-Phosphoribosyl)-5-amino-4-imidazolecarboxamide (R04559, EC 4.3.2.2). Catalysed by adenylosuccinate lyase: Adsl (128871916).
10) 1-(5'-Phosphoribosyl)-5-amino-4-imidazolecarboxamide <=> 1-(5'-Phosphoribosyl)-5-formamido-4-imidazolecarboxamide. 10-Formyltetrahydrofolate + 1-(5'-Phosphoribosyl)-5-amino-4-imidazolecarboxamide <=> Tetrahydrofolate + 1-(5'-Phosphoribosyl)-5-formamido-4-imidazolecarboxamide (R04560, EC 2.1.2.3). Catalysed by phosphoribosylaminoimidazolecarboxamide formyltransferase / IMP cyclohydrolase: 128855233.
11) 1-(5'-Phosphoribosyl)-5-formamido-4-imidazolecarboxamide <=> IMP. IMP + H2O <=> 1-(5'-Phosphoribosyl)-5-formamido-4-imidazolecarboxamide (R01127, EC 3.5.4.10). Catalysed by phosphoribosylaminoimidazolecarboxamide formyltransferase / IMP cyclohydrolase: 128855233.

[Reaction sequence 9 (genes listed for only part of it)]
1) L-Methionine <=> S-Adenosyl-L-methionine. Orthophosphate + Diphosphate + S-Adenosyl-L-methionine <=> ATP + L-Methionine + H2O (R00177, EC 2.5.1.6). Catalysed by S-adenosylmethionine synthetase: Sam-S (128865099).
2) S-Adenosyl-L-methionine <=> S-Adenosylmethioninamine. S-Adenosyl-L-methionine + H+ <=> S-Adenosylmethioninamine + CO2 (R00178, EC 4.1.1.50). Catalysed by S-adenosylmethionine decarboxylase: SamDC (128864047).
3) S-Adenosylmethioninamine <=> 5'-Methylthioadenosine. S-Adenosylmethioninamine + Putrescine <=> 5'-Methylthioadenosine + Spermidine (R01920, EC 2.5.1.16). Catalysed by spermidine synthase: SpdS (128866572).
4) 5'-Methylthioadenosine <=> 5-Methylthio-D-ribose. Reaction R01401. No gene is listed for this step.
5) 5-Methylthio-D-ribose <=> S-Methyl-5-thio-D-ribose 1-phosphate. Reaction R04143. No gene is listed for this step.
- Alternative to steps 4-5: 5'-Methylthioadenosine <=> S-Methyl-5-thio-D-ribose 1-phosphate. 5'-Methylthioadenosine + Orthophosphate <=> Adenine + S-Methyl-5-thio-D-ribose 1-phosphate (R01402, EC 2.4.2.28). Catalysed by 5'-methylthioadenosine phosphorylase: 128866601, 128868211.
6) S-Methyl-5-thio-D-ribose 1-phosphate <=> S-Methyl-5-thio-D-ribulose 1-phosphate (R04420, EC 5.3.1.23). Catalysed by methylthioribose-1-phosphate isomerase: 128855711.
7) S-Methyl-5-thio-D-ribulose 1-phosphate <=> 2,3-Diketo-5-methylthiopentyl-1-phosphate. S-Methyl-5-thio-D-ribulose 1-phosphate <=> 2,3-Diketo-5-methylthiopentyl-1-phosphate + H2O (R07392, EC 4.2.1.109). Catalysed by methylthioribulose-1-phosphate dehydratase: 128866160.
8) 2,3-Diketo-5-methylthiopentyl-1-phosphate <=> 2-Hydroxy-3-keto-5-methylthiopentenyl-1-phosphate. Reaction R07393. No gene is listed for this step.
9) 2-Hydroxy-3-keto-5-methylthiopentenyl-1-phosphate <=> 1,2-Dihydroxy-5-(methylthio)pent-1-en-3-one. Reaction R07394. No gene is listed for this step.
- Alternative to steps 8-9: 2,3-Diketo-5-methylthiopentyl-1-phosphate <=> 1,2-Dihydroxy-5-(methylthio)pent-1-en-3-one. 2,3-Diketo-5-methylthiopentyl-1-phosphate + H2O <=> 1,2-Dihydroxy-5-(methylthio)pent-1-en-3-one + Orthophosphate (R07395, EC 3.1.3.77). Catalysed by enolase-phosphatase E1: Enoph (128871747).
10) 1,2-Dihydroxy-5-(methylthio)pent-1-en-3-one <=> 4-Methylthio-2-oxobutanoic acid. 1,2-Dihydroxy-5-(methylthio)pent-1-en-3-one + Oxygen <=> 4-Methylthio-2-oxobutanoic acid + Formate (R07364, EC 1.13.11.54). Catalysed by 1,2-dihydroxy-3-keto-5-methylthiopentene dioxygenase: Adi1 (128861181).
11) 4-Methylthio-2-oxobutanoic acid <=> L-Methionine. 4-Methylthio-2-oxobutanoic acid + L-Glutamate <=> L-Methionine + 2-Oxoglutarate (R07396, EC 2.6.1.5). Catalysed by tyrosine aminotransferase: Tat (128857140).

[Reaction sequence 10]
1) L-Leucine <=> 4-Methyl-2-oxopentanoate. L-Leucine + 2-Oxoglutarate <=> 4-Methyl-2-oxopentanoate + L-Glutamate (R01090, EC 2.6.1.42). Catalysed by branched-chain amino acid aminotransferase: Bcat (128858043).
2) 4-Methyl-2-oxopentanoate + Enzyme N6-(lipoyl)lysine => [Dihydrolipoyllysine-residue (2-methylpropanoyl)transferase] S-(3-methylbutanoyl)dihydrolipoyllysine. 4-Methyl-2-oxopentanoate + Thiamin diphosphate <=> 3-Methyl-1-hydroxybutyl-ThPP + CO2 (R07601, EC 1.2.4.4). Catalysed by 2-oxoisovalerate dehydrogenase E1 component subunit alpha: BckdhA (128863837); 2-oxoisovalerate dehydrogenase E1 component subunit beta: BckdhB (128863372). Then: 3-Methyl-1-hydroxybutyl-ThPP + Enzyme N6-(lipoyl)lysine <=> [Dihydrolipoyllysine-residue (2-methylpropanoyl)transferase] S-(3-methylbutanoyl)dihydrolipoyllysine + Thiamin diphosphate (R07602, EC 1.2.4.4). Catalysed by 2-oxoisovalerate dehydrogenase E1 component subunit alpha: BckdhA; 2-oxoisovalerate dehydrogenase E1 component subunit beta: BckdhB.
3) [Dihydrolipoyllysine-residue (2-methylpropanoyl)transferase] S-(3-methylbutanoyl)dihydrolipoyllysine <=> 3-Methylbutanoyl-CoA + Enzyme N6-(dihydrolipoyl)lysine. 3-Methylbutanoyl-CoA + Enzyme N6-(dihydrolipoyl)lysine <=> CoA + [Dihydrolipoyllysine-residue (2-methylpropanoyl)transferase] S-(3-methylbutanoyl)dihydrolipoyllysine (R04097, EC 2.3.1.168). Catalysed by 2-oxoisovalerate dehydrogenase E2 component (dihydrolipoyl transacylase): Dbct (128858630).
4) Enzyme N6-(dihydrolipoyl)lysine <=> Enzyme N6-(lipoyl)lysine. Reaction R07618 (128860186), as in step 6 of reaction sequence 5.
5) From the product of step 3: 3-Methylbutanoyl-CoA <=> 3-Methylcrotonyl-CoA. 3-Methylbutanoyl-CoA + FAD <=> 3-Methylcrotonyl-CoA + FADH2 (R04095, EC 1.3.8.4, 1.3.8.7). Catalysed by acyl-CoA dehydrogenase: 128859901, Mcad; isovaleryl-CoA dehydrogenase: 128859699.
6) 3-Methylcrotonyl-CoA <=> 3-Methylglutaconyl-CoA. ATP + 3-Methylcrotonyl-CoA + HCO3- <=> ADP + Orthophosphate + 3-Methylglutaconyl-CoA (R04138, EC 6.4.1.4). Catalysed by 3-methylcrotonyl-CoA carboxylase alpha subunit: Mccc1 (128868438); 3-methylcrotonyl-CoA carboxylase beta subunit: Mccc2 (128865681).
7) 3-Methylglutaconyl-CoA <=> (S)-3-Hydroxy-3-methylglutaryl-CoA. (S)-3-Hydroxy-3-methylglutaryl-CoA <=> 3-Methylglutaconyl-CoA + H2O (R02085, EC 4.2.1.18). Catalysed by methylglutaconyl-CoA hydratase: 128867342.
8) (S)-3-Hydroxy-3-methylglutaryl-CoA <=> Acetoacetate. (S)-3-Hydroxy-3-methylglutaryl-CoA <=> Acetyl-CoA + Acetoacetate (R01360, EC 4.1.3.4). Catalysed by hydroxymethylglutaryl-CoA lyase: 128865031.

[Reaction sequence 11]
1) Oxaloacetate <=> Phosphoenolpyruvate. GTP + Oxaloacetate <=> GDP + Phosphoenolpyruvate + CO2 (R00431, EC 4.1.1.32). Catalysed by phosphoenolpyruvate carboxykinase (GTP): 128865905, 128866054. Alternatively: ITP + Oxaloacetate <=> IDP + Phosphoenolpyruvate + CO2 (R00726, EC 4.1.1.32). Catalysed by phosphoenolpyruvate carboxykinase (GTP): 128865905, 128866054.
2) Phosphoenolpyruvate <=> 2-Phospho-D-glycerate. Reaction R00658 (Eno), as in step 9 of reaction sequence 7.
3) 2-Phospho-D-glycerate <=> 3-Phospho-D-glycerate. Reaction R01518 (128854791, 128854793, 128855762), as in step 8 of reaction sequence 7.
4) 3-Phospho-D-glycerate <=> 3-Phospho-D-glyceroyl phosphate. Reaction R01512 (Pgk), as in step 7 of reaction sequence 7.
5) 3-Phospho-D-glyceroyl phosphate <=> D-Glyceraldehyde 3-phosphate. Reaction R01061 (Gapdh2, 128867811, 128868457), as in step 6 of reaction sequence 7.
6) D-Glyceraldehyde 3-phosphate <=> Glycerone phosphate. Reaction R01015 (Tpi), as in step 5 of reaction sequence 7.
7) Glycerone phosphate + D-Glyceraldehyde 3-phosphate <=> D-Fructose 1,6-bisphosphate. Reaction R01068 (128866332, 128866941, Ald1), as in step 4 of reaction sequence 7.
8) D-Fructose 1,6-bisphosphate <=> D-Fructose 6-phosphate. D-Fructose 1,6-bisphosphate + H2O <=> D-Fructose 6-phosphate + Orthophosphate (R00762, EC 3.1.3.11). Catalysed by fructose-1,6-bisphosphatase I: fbp (128863271).

[Reaction sequence 12]
1) UDP-glucose <=> UDP-glucuronate. UDP-glucose + H2O + 2 NAD+ <=> UDP-glucuronate + 2 NADH + 2 H+ (R00286, EC 1.1.1.22). Catalysed by UDPglucose 6-dehydrogenase: sgl (128860369).
2) UDP-glucuronate <=> beta-D-Glucuronoside. UDP-glucuronate + ROH <=> UDP + beta-D-Glucuronoside (R01383, EC 2.4.1.17). Catalysed by glucuronosyltransferase: 128856754, 128859175, Ugt305A1 (128859717), Ugt316A1 (128860857), 128862971, 128863169, 128863410, 128863694, 128863771, Ugt36A1 (128863802), 128864844, 128866748, 128866934, 128867072, 128867430, Ugt317A1 (128867767), 128867816, 128867818, 128867847, 128867848, 128867872, 128868710.
3) beta-D-Glucuronoside <=> D-Glucuronate. H2O + beta-D-Glucuronoside <=> D-Glucuronate + Alcohol (R01478, EC 3.2.1.31). Catalysed by beta-glucuronidase: 128868311, 128868312.
4) D-Glucuronate <=> L-Gulonate. L-Gulonate + NADP+ <=> D-Glucuronate + NADPH + H+ (R01481, EC 1.1.1.2). Catalysed by alcohol dehydrogenase (NADP+): 128854862.
5) L-Gulonate <=> 3-Dehydro-L-gulonate. L-Gulonate + NAD+ <=> 3-Dehydro-L-gulonate + NADH + H+ (R02640, EC 1.1.1.45). Catalysed by L-gulonate 3-dehydrogenase: Had1 (128858025), Had2 (128866382).
6) 3-Dehydro-L-gulonate <=> L-Xylulose. 3-Dehydro-L-gulonate <=> L-Xylulose + CO2 (R01905, EC 4.1.1.34). Catalysed by dehydro-L-gulonate decarboxylase: 128867861.
7) L-Xylulose <=> Xylitol. Xylitol + NADP+ <=> L-Xylulose + NADPH + H+ (R01904, EC 1.1.1.10). Catalysed by L-xylulose reductase: 128856793.
8) Xylitol <=> D-Xylulose. Xylitol + NAD+ <=> D-Xylulose + NADH + H+ (R01896, EC 1.1.1.14). Catalysed by L-iditol 2-dehydrogenase: 128863278, 128871543.
9) D-Xylulose <=> D-Xylulose 5-phosphate. ATP + D-Xylulose <=> ADP + D-Xylulose 5-phosphate (R01639, EC 2.7.1.17). Catalysed by xylulokinase: 128871907.

[Reaction sequence 13]
1) AMP <=> IMP. AMP + H2O <=> IMP + Ammonia (R00181, EC 3.5.4.6). Catalysed by AMP deaminase: 128857347.
2) IMP <=> Inosine. IMP + H2O <=> Inosine + Orthophosphate (R01126, EC 3.1.3.5). Catalysed by 5'-nucleotidase: Nt5b (128857186), 128868620; 5'-nucleotidase: 128868473.
3) From the substrate of step 1: AMP <=> Adenosine. AMP + H2O <=> Adenosine + Orthophosphate (R00183, EC 3.1.3.5). Catalysed by 5'-nucleotidase: Nt5b, 128868620; 5'-nucleotidase: 128868473.
4) Adenosine <=> Inosine. Adenosine + H2O <=> Inosine + Ammonia (R01560, EC 3.5.4.4). Catalysed by adenosine deaminase CECR1: Adgf-D (128855960), 128855961, 128860737, 128862584, 128862585.
5) Inosine <=> Hypoxanthine. Inosine + Orthophosphate <=> Hypoxanthine + alpha-D-Ribose 1-phosphate (R01863, EC 2.4.2.1). Catalysed by purine-nucleoside phosphorylase: 128860907, 128862471.
6) Hypoxanthine <=> Xanthine. Hypoxanthine + NAD+ + H2O <=> Xanthine + NADH + H+ (R01768, EC 1.17.1.4). Catalysed by xanthine dehydrogenase/oxidase: ry (128855376), AOX1 (128861253), 128861267, 128861272, 128863105, 128863119. Alternatively: Hypoxanthine + Oxygen + H2O <=> Xanthine + Hydrogen peroxide (R01769, EC 1.17.3.2). Catalysed by xanthine dehydrogenase/oxidase: ry, AOX1, 128861267, 128861272, 128863105, 128863119.
7) Xanthine <=> Urate. Xanthine + NAD+ + H2O <=> Urate + NADH + H+ (R02103, EC 1.17.1.4). Catalysed by xanthine dehydrogenase/oxidase: ry, AOX1, 128861267, 128861272, 128863105, 128863119. Alternatively: Xanthine + H2O + Oxygen <=> Urate + Hydrogen peroxide (R02107, EC 1.17.3.2). Catalysed by xanthine dehydrogenase/oxidase: ry, AOX1, 128861267, 128861272, 128863105, 128863119.

[Reaction sequence 14]
1) ADP <=> dADP. dADP + Thioredoxin disulfide + H2O <=> Thioredoxin + ADP (R02017, EC 1.17.4.1). Catalysed by ribonucleoside-diphosphate reductase subunit M1: 128864044, 128864045; ribonucleoside-diphosphate reductase subunit M2: RnrS (128868636).
2) dADP <=> dATP. ATP + dADP <=> ADP + dATP (R01137, EC 2.7.4.6). Catalysed by nucleoside-diphosphate kinase: nmdyn-D6 (128856520), 128858991, awd (128865852), nmdyn-D7 (128871645).
3) New starting compound: GDP <=> dGDP. dGDP + Thioredoxin disulfide + H2O <=> GDP + Thioredoxin (R02019, EC 1.17.4.1). Catalysed by ribonucleoside-diphosphate reductase subunit M1: 128864044, 128864045; ribonucleoside-diphosphate reductase subunit M2: RnrS.
4) dGDP <=> dGTP. ATP + dGDP <=> ADP + dGTP (R01857, EC 2.7.4.6). Catalysed by nucleoside-diphosphate kinase: nmdyn-D6, 128858991, awd, nmdyn-D7.
5) New starting compound: CDP <=> dCDP. dCDP + Thioredoxin disulfide + H2O <=> Thioredoxin + CDP (R02024, EC 1.17.4.1). Catalysed by ribonucleoside-diphosphate reductase subunit M1: 128864044, 128864045; ribonucleoside-diphosphate reductase subunit M2: RnrS.
6) dCDP <=> dCTP. ATP + dCDP <=> ADP + dCTP (R02326, EC 2.7.4.6). Catalysed by nucleoside-diphosphate kinase: nmdyn-D6, 128858991, awd, nmdyn-D7.
7) New starting compound: UDP <=> dUDP. dUDP + Thioredoxin disulfide + H2O <=> Thioredoxin + UDP (R02018, EC 1.17.4.1). Catalysed by ribonucleoside-diphosphate reductase subunit M1: 128864044, 128864045; ribonucleoside-diphosphate reductase subunit M2: RnrS.
8) dUDP <=> dUTP. ATP + dUDP <=> ADP + dUTP (R02331, EC 2.7.4.6). Catalysed by nucleoside-diphosphate kinase: nmdyn-D6, 128858991, awd, nmdyn-D7.

[Reaction sequence 15]
1) (6Z,9Z,12Z,15Z,18Z,21Z)-Tetracosahexaenoyl-CoA => (2E,6Z,9Z,12Z,15Z,18Z,21Z)-Tetracosaheptaenoyl-CoA. (6Z,9Z,12Z,15Z,18Z,21Z)-Tetracosahexaenoyl-CoA + Oxygen <=> (2E,6Z,9Z,12Z,15Z,18Z,21Z)-Tetracosaheptaenoyl-CoA + Hydrogen peroxide (R07934, EC 1.3.3.6). Catalysed by acyl-CoA oxidase: ACOX1, 128863043, 128863190, Acox3, 128866801, 128866836, 128867600.
2) (2E,6Z,9Z,12Z,15Z,18Z,21Z)-Tetracosaheptaenoyl-CoA => (3R,6Z,9Z,12Z,15Z,18Z,21Z)-3-Hydroxytetracosahexaenoyl-CoA. (3R,6Z,9Z,12Z,15Z,18Z,21Z)-3-Hydroxytetracosahexaenoyl-CoA <=> (2E,6Z,9Z,12Z,15Z,18Z,21Z)-Tetracosaheptaenoyl-CoA + H2O (R07935, EC 4.2.1.119). Catalysed by (3R)-3-hydroxyacyl-CoA dehydrogenase / 3a,7a,12a-trihydroxy-5b-cholest-24-enoyl-CoA hydratase / enoyl-CoA hydratase 2: Mfe2 (128856814).
3) (3R,6Z,9Z,12Z,15Z,18Z,21Z)-3-Hydroxytetracosahexaenoyl-CoA => (6Z,9Z,12Z,15Z,18Z,21Z)-3-Oxotetracosahexaenoyl-CoA. (3R,6Z,9Z,12Z,15Z,18Z,21Z)-3-Hydroxytetracosahexaenoyl-CoA + NAD+ <=> (6Z,9Z,12Z,15Z,18Z,21Z)-3-Oxotetracosahexaenoyl-CoA + NADH + H+ (R07936, EC 1.1.1.-). Catalysed by (3R)-3-hydroxyacyl-CoA dehydrogenase / 3a,7a,12a-trihydroxy-5b-cholest-24-enoyl-CoA hydratase / enoyl-CoA hydratase 2: Mfe2.
4) (6Z,9Z,12Z,15Z,18Z,21Z)-3-Oxotetracosahexaenoyl-CoA => (4Z,7Z,10Z,13Z,16Z,19Z)-Docosahexaenoyl-CoA. (4Z,7Z,10Z,13Z,16Z,19Z)-Docosahexaenoyl-CoA + Acetyl-CoA <=> CoA + (6Z,9Z,12Z,15Z,18Z,21Z)-3-Oxotetracosahexaenoyl-CoA (R07937, EC 2.3.1.176). Catalysed by sterol carrier protein 2: ScpX (128863919).
5) New starting compound: (6Z,9Z,12Z,15Z,18Z)-Tetracosapentaenoyl-CoA => (2E,6Z,9Z,12Z,15Z,18Z)-Tetracosahexaenoyl-CoA. (6Z,9Z,12Z,15Z,18Z)-Tetracosapentaenoyl-CoA + Oxygen <=> (2E,6Z,9Z,12Z,15Z,18Z)-Tetracosahexaenoyl-CoA + Hydrogen peroxide (R07950, EC 1.3.3.6). Catalysed by acyl-CoA oxidase: ACOX1, 128863043, 128863190, Acox3, 128866801, 128866836, 128867600.
6) (2E,6Z,9Z,12Z,15Z,18Z)-Tetracosahexaenoyl-CoA => (3R,6Z,9Z,12Z,15Z,18Z)-3-Hydroxytetracosapentaenoyl-CoA. (3R,6Z,9Z,12Z,15Z,18Z)-3-Hydroxytetracosapentaenoyl-CoA <=> (2E,6Z,9Z,12Z,15Z,18Z)-Tetracosahexaenoyl-CoA + H2O (R07951, EC 4.2.1.119). Catalysed by (3R)-3-hydroxyacyl-CoA dehydrogenase / 3a,7a,12a-trihydroxy-5b-cholest-24-enoyl-CoA hydratase / enoyl-CoA hydratase 2: Mfe2.
7) (3R,6Z,9Z,12Z,15Z,18Z)-3-Hydroxytetracosapentaenoyl-CoA => (6Z,9Z,12Z,15Z,18Z)-3-Oxotetracosapentaenoyl-CoA. (3R,6Z,9Z,12Z,15Z,18Z)-3-Hydroxytetracosapentaenoyl-CoA + NAD+ <=> (6Z,9Z,12Z,15Z,18Z)-3-Oxotetracosapentaenoyl-CoA + NADH + H+ (R07952, EC 1.1.1.-). Catalysed by (3R)-3-hydroxyacyl-CoA dehydrogenase / 3a,7a,12a-trihydroxy-5b-cholest-24-enoyl-CoA hydratase / enoyl-CoA hydratase 2: Mfe2.
8) (6Z,9Z,12Z,15Z,18Z)-3-Oxotetracosapentaenoyl-CoA => (4Z,7Z,10Z,13Z,16Z)-Docosapentaenoyl-CoA. (4Z,7Z,10Z,13Z,16Z)-Docosapentaenoyl-CoA + Acetyl-CoA <=> CoA + (6Z,9Z,12Z,15Z,18Z)-3-Oxotetracosapentaenoyl-CoA (R07953, EC 2.3.1.176). Catalysed by sterol carrier protein 2: ScpX.

[Reaction sequence 16]
1) Glycine <=> 5-Aminolevulinate. Succinyl-CoA + Glycine <=> 5-Aminolevulinate + CoA + CO2 (R00830, EC 2.3.1.37). Catalysed by 5-aminolevulinate synthase: Alas (128867366).
2) 5-Aminolevulinate <=> Porphobilinogen. 2 5-Aminolevulinate <=> Porphobilinogen + 2 H2O (R00036, EC 4.2.1.24). Catalysed by porphobilinogen synthase: 128860520.
3) Porphobilinogen <=> Hydroxymethylbilane. 4 Porphobilinogen + H2O <=> Hydroxymethylbilane + 4 Ammonia (R00084, EC 2.5.1.61). Catalysed by hydroxymethylbilane synthase: l(3)02640 (128860447).
4) Hydroxymethylbilane <=> Uroporphyrinogen III. Hydroxymethylbilane <=> Uroporphyrinogen III + H2O (R03165, EC 4.2.1.75). Catalysed by uroporphyrinogen-III synthase: Uros1 (128856959).
5) Uroporphyrinogen III <=> Coproporphyrinogen III. Uroporphyrinogen III <=> Coproporphyrinogen III + 4 CO2 (R03197, EC 4.1.1.37). Catalysed by uroporphyrinogen decarboxylase: Urod (128868840).
6) Coproporphyrinogen III <=> Protoporphyrinogen IX. Coproporphyrinogen III + Oxygen <=> Protoporphyrinogen IX + 2 CO2 + 2 H2O (R03220, EC 1.3.3.3). Catalysed by coproporphyrinogen III oxidase: Coprox (128865033).
7) Protoporphyrinogen IX <=> Protoporphyrin. Protoporphyrinogen IX + 3 Oxygen <=> Protoporphyrin + 3 Hydrogen peroxide (R03222, EC 1.3.3.4). Catalysed by protoporphyrinogen/coproporphyrinogen III oxidase: Ppox (128859545).
8) Protoporphyrin <=> Heme. Protoporphyrin + Fe2+ <=> Heme + 2 H+ (R00310, EC 4.98.1.1). Catalysed by protoporphyrin/coproporphyrin ferrochelatase: FeCH (128856036), 128856037.

[Reaction sequence 17 (genes listed for only part of it)]
1) 4-Hydroxybenzoate + all-trans-Polyprenyl diphosphate <=> 4-Hydroxy-3-polyprenylbenzoate. all-trans-Polyprenyl diphosphate + 4-Hydroxybenzoate <=> 4-Hydroxy-3-polyprenylbenzoate + Diphosphate (R05000, EC 2.5.1.39). Catalysed by 4-hydroxybenzoate polyprenyltransferase: Coq2 (128855548).
2) 4-Hydroxy-3-polyprenylbenzoate <=> 3,4-Dihydroxy-5-polyprenylbenzoate. 4-Hydroxy-3-polyprenylbenzoate + 2 Reduced [2Fe-2S] ferredoxin + Oxygen + 2 H+ <=> 3,4-Dihydroxy-5-polyprenylbenzoate + 2 Oxidized [2Fe-2S] ferredoxin + H2O (R08770, EC 1.14.15.45). Catalysed by 4-hydroxy-3-polyprenylbenzoate 5-hydroxylase / 2-methoxy-6-polyprenylphenol 4-hydroxylase: Coq6 (128863017).
3) 3,4-Dihydroxy-5-polyprenylbenzoate <=> 3-Methoxy-4-hydroxy-5-polyprenylbenzoate. 3,4-Dihydroxy-5-polyprenylbenzoate + S-Adenosyl-L-methionine <=> 3-Methoxy-4-hydroxy-5-polyprenylbenzoate + S-Adenosyl-L-homocysteine (R08771, EC 2.1.1.114). Catalysed by polyprenyldihydroxybenzoate methyltransferase / 3-demethylubiquinol 3-O-methyltransferase: Coq3 (128862976).
4) 3-Methoxy-4-hydroxy-5-polyprenylbenzoate <=> 2-Polyprenyl-6-methoxyphenol. 3-Methoxy-4-hydroxy-5-polyprenylbenzoate <=> 2-Polyprenyl-6-methoxyphenol + CO2 (R08772, EC 4.1.1.130). Catalysed by 4-hydroxy-3-methoxy-5-polyprenylbenzoate decarboxylase: Coq4 (128862186).
5) 2-Polyprenyl-6-methoxyphenol <=> 2-Methoxy-6-all-trans-polyprenyl-1,4-benzoquinol. 2-Polyprenyl-6-methoxyphenol + 2 Reduced [2Fe-2S] ferredoxin + Oxygen + 2 H+ <=> 2-Methoxy-6-all-trans-polyprenyl-1,4-benzoquinol + 2 Oxidized [2Fe-2S] ferredoxin + H2O (R13426, EC 1.14.15.46). Catalysed by 4-hydroxy-3-polyprenylbenzoate 5-hydroxylase / 2-methoxy-6-polyprenylphenol 4-hydroxylase: Coq6.
6) 2-Methoxy-6-all-trans-polyprenyl-1,4-benzoquinol <=> 5-Methoxy-2-methyl-3-(all-trans-polyprenyl)benzene-1,4-diol. S-Adenosyl-L-methionine + 2-Methoxy-6-all-trans-polyprenyl-1,4-benzoquinol <=> S-Adenosyl-L-homocysteine + 5-Methoxy-2-methyl-3-(all-trans-polyprenyl)benzene-1,4-diol (R09737, EC 2.1.1.201). Catalysed by 2-methoxy-6-polyprenyl-1,4-benzoquinol methylase: Coq5 (128856760).
7) 5-Methoxy-2-methyl-3-(all-trans-polyprenyl)benzene-1,4-diol => 2-Polyprenyl-3-methyl-6-methoxy-1,4-benzoquinone. Reaction R13456. No gene is listed for this step.
8) 2-Polyprenyl-3-methyl-6-methoxy-1,4-benzoquinone <=> 2-Polyprenyl-3-methyl-5-hydroxy-6-methoxy-1,4-benzoquinone. 2-Polyprenyl-3-methyl-6-methoxy-1,4-benzoquinone + NADH + Oxygen <=> 2-Polyprenyl-3-methyl-5-hydroxy-6-methoxy-1,4-benzoquinone + NAD+ + H2O (R13408, EC 1.14.13.253). Catalysed by 3-demethoxyubiquinone 3-hydroxylase (NADH): Coq7 (128857997).
9) 2-Polyprenyl-3-methyl-5-hydroxy-6-methoxy-1,4-benzoquinone <=> Ubiquinone. 2-Polyprenyl-3-methyl-5-hydroxy-6-methoxy-1,4-benzoquinone + S-Adenosyl-L-methionine <=> Ubiquinone + S-Adenosyl-L-homocysteine (R08781, EC 2.1.1.64). Catalysed by polyprenyldihydroxybenzoate methyltransferase / 3-demethylubiquinol 3-O-methyltransferase: Coq3.

[Reaction sequence 18]
1) Propanoyl-CoA <=> Propenoyl-CoA. Electron-transferring flavoprotein + Propanoyl-CoA <=> Reduced electron-transferring flavoprotein + Propenoyl-CoA (R04432, EC 1.3.8.1). Catalysed by butyryl-CoA dehydrogenase: Arc42. Alternatively: Propanoyl-CoA + Oxygen <=> Propenoyl-CoA + Hydrogen peroxide (R12356, EC 1.3.3.6). Catalysed by acyl-CoA oxidase: ACOX1, 128863043, 128863190, Acox3, 128866801, 128866836, 128867600.
2) Propenoyl-CoA <=> 3-Hydroxypropionyl-CoA. 3-Hydroxypropionyl-CoA <=> Propenoyl-CoA + H2O (R03045, EC 4.2.1.17). Catalysed by enoyl-CoA hydratase: Echs1; enoyl-CoA hydratase / long-chain 3-hydroxyacyl-CoA dehydrogenase: Mtpalpha.
3) 3-Hydroxypropionyl-CoA <=> 3-Hydroxypropanoate. 3-Hydroxypropanoate + CoA <=> 3-Hydroxypropionyl-CoA + H2O (R03158, EC 3.1.2.4). Catalysed by 3-hydroxyisobutyryl-CoA hydrolase: Hibch (128855054).
4) 3-Hydroxypropanoate <=> 3-Oxopropanoate. 3-Hydroxypropanoate + NAD+ <=> 3-Oxopropanoate + NADH + H+ (R01608, EC 1.1.1.59). Catalysed by 3-hydroxyisobutyrate/3-hydroxypropionate dehydrogenase: 128867906.
5) 3-Oxopropanoate <=> Acetyl-CoA. 3-Oxopropanoate + CoA + NAD+ <=> Acetyl-CoA + CO2 + NADH + H+ (R00705, EC 1.2.1.18, 1.2.1.27). Catalysed by malonate-semialdehyde dehydrogenase (acetylating) / methylmalonate-semialdehyde dehydrogenase: 128859349. Alternatively: 3-Oxopropanoate + CoA + NADP+ <=> Acetyl-CoA + CO2 + NADPH + H+ (R00706, EC 1.2.1.18). Catalysed by malonate-semialdehyde dehydrogenase (acetylating) / methylmalonate-semialdehyde dehydrogenase: 128859349.

[Reaction sequence 19]
1) Acetyl-CoA <=> Acetoacetyl-CoA. Reaction R00238 (Acat1, Acat2, 128863806, yip2, Mtpbeta), as in step 28 of reaction sequence 2.
2) Acetoacetyl-CoA + Acetyl-CoA <=> (S)-3-Hydroxy-3-methylglutaryl-CoA. (S)-3-Hydroxy-3-methylglutaryl-CoA + CoA <=> Acetyl-CoA + H2O + Acetoacetyl-CoA (R01978, EC 2.3.3.10). Catalysed by hydroxymethylglutaryl-CoA synthase: 128868739.
3) (S)-3-Hydroxy-3-methylglutaryl-CoA <=> (R)-Mevalonate. (R)-Mevalonate + CoA + 2 NADP+ <=> (S)-3-Hydroxy-3-methylglutaryl-CoA + 2 NADPH + 2 H+ (R02082, EC 1.1.1.34). Catalysed by hydroxymethylglutaryl-CoA reductase (NADPH): Hmgcr (128871976).
4) (R)-Mevalonate <=> (R)-5-Phosphomevalonate. ATP + (R)-Mevalonate <=> ADP + (R)-5-Phosphomevalonate (R02245, EC 2.7.1.36). Catalysed by mevalonate kinase: 128868939.
5) (R)-5-Phosphomevalonate <=> (R)-5-Diphosphomevalonate. ATP + (R)-5-Phosphomevalonate <=> ADP + (R)-5-Diphosphomevalonate (R03245, EC 2.7.4.2). Catalysed by phosphomevalonate kinase: 128867560.
6) (R)-5-Diphosphomevalonate <=> Isopentenyl diphosphate. ATP + (R)-5-Diphosphomevalonate <=> ADP + Orthophosphate + Isopentenyl diphosphate + CO2 (R01121, EC 4.1.1.33). Catalysed by diphosphomevalonate decarboxylase: Mvd (128856622).
7) Isopentenyl diphosphate <=> Dimethylallyl diphosphate (R01123, EC 5.3.3.2). Catalysed by isopentenyl-diphosphate Delta-isomerase: Idi (128855407).

[Reaction sequence 20]
1) Uracil <=> 5,6-Dihydrouracil. 5,6-Dihydrouracil + NADP+ <=> Uracil + NADPH + H+ (R00978, EC 1.3.1.2). Catalysed by dihydropyrimidine dehydrogenase (NADP+): su(r) (128858310).
2) 5,6-Dihydrouracil <=> 3-Ureidopropionate. 5,6-Dihydrouracil + H2O <=> 3-Ureidopropionate (R02269, EC 3.5.2.2). Catalysed by dihydropyrimidinase: CRMP (128871742).
3) 3-Ureidopropionate <=> beta-Alanine. 3-Ureidopropionate + H2O <=> beta-Alanine + CO2 + Ammonia (R00905, EC 3.5.1.6). Catalysed by beta-ureidopropionase: 128868867.
4) New starting compound: Thymine <=> (R)-5,6-Dihydrothymine. (R)-5,6-Dihydrothymine + NADP+ <=> Thymine + NADPH + H+ (R01415, EC 1.3.1.2). Catalysed by dihydropyrimidine dehydrogenase (NADP+): su(r).
5) (R)-5,6-Dihydrothymine <=> (R)-3-Ureidoisobutyrate. (R)-5,6-Dihydrothymine + H2O <=> (R)-3-Ureidoisobutyrate (R03055, EC 3.5.2.2). Catalysed by dihydropyrimidinase: CRMP.
6) (R)-3-Ureidoisobutyrate <=> (R)-3-Amino-2-methylpropanoate. (R)-3-Ureidoisobutyrate + H2O <=> (R)-3-Amino-2-methylpropanoate + CO2 + Ammonia (R04666, EC 3.5.1.6). Catalysed by beta-ureidopropionase: 128868867.

[Reaction sequence 21]
1) GTP <=> Formamidopyrimidine nucleoside triphosphate. GTP + H2O <=> Formamidopyrimidine nucleoside triphosphate (R00428, EC 3.5.4.16). Catalysed by GTP cyclohydrolase IA: Pu (128868822).

The pathway described above: Metabolic pathways - Anastrepha ludens (Mexican fruit fly)
KEGG pathway alud01100
